Aminobenzoate degradation in Xanthomonas axonopodis pv. citrumelo F1
Subsystem of Path2Models BMID000000140225, a genome-scale metabolic model of Xanthomonas axonopodis pv. citrumelo F1. It holds 16 reactions and 19 genes.
The model assigns no subsystems; reactions are grouped by the KEGG pathway of their KEGG reaction, so a group may be only a fragment of its pathway. Arrows are two-way because the pipeline did not curate directions.

- H2O + crotonoyl-CoA(4-) <=> (S)-3-hydroxybutanoyl-CoA(4-) in the intracellular. (S)-3-Hydroxybutanoyl-CoA hydro-lyase (EC 4.2.1.-, 4.2.1.116, 4.2.1.17, 4.2.1.55), encoded by XACM_1301 or XACM_1554. KEGG R03026.
- H(+) + 4-Carboxy-2-hydroxymuconate semialdehyde <=> 3,4-dihydroxybenzoate + dioxygen in the intracellular. Protocatechuate:oxygen 4,5-oxidoreductase (decyclizing) (EC 1.13.11.8), encoded by XACM_0859 or XACM_0860. KEGG R01632.
- H2O + 3,4-dihydroxybenzoate + formaldehyde + NAD(+) <=> H(+) + NADH(2-) + dioxygen + vanillate in the intracellular. vanillate:oxygen oxidoreductase (demethylating) (EC 1.14.13.82), encoded by XACM_0295 or XACM_0296 or XACM_0350 or XACM_0351. KEGG R05274.
- H2O + benzaldehyde + NAD(+) <=> 2 H(+) + NADH(2-) + benzoate in the intracellular. Benzaldehyde:NAD+ oxidoreductase (EC 1.17.1.4, 1.2.1.21, 1.2.1.24, 1.2.1.28, 1.2.1.29, 1.2.1.3, 1.2.1.36, 1.2.1.39, 1.2.1.5, 1.2.1.64, 1.5.1.12), encoded by XACM_0342. KEGG R01419, R01486.
- H2O + Benzoyl phosphate <=> 2 H(+) + benzoate + phosphate in the intracellular. Benzoyl phosphate phosphohydrolase (EC 3.6.1.7), encoded by XACM_0918. KEGG R01421.
- H2O + benzaldehyde + NADP(+) <=> 2 H(+) + benzoate + NADPH in the intracellular. benzaldehyde:NADP+ oxidoreductase (EC 1.2.1.28, 1.2.1.5, 1.2.1.7), encoded by XACM_0342. KEGG R01420.
- H2O + 4-hydroxybenzaldehyde + NAD(+) <=> 2 H(+) + NADH(2-) + 4-hydroxybenzoate in the intracellular. 4-hydroxybenzaldehyde:NAD+ oxidoreductase (EC 1.17.1.4, 1.2.1.28, 1.2.1.64, 1.2.1.67), encoded by XACM_0342. KEGG R01293.
- H2O + NADP(+) + 4-hydroxybenzaldehyde <=> 2 H(+) + 4-hydroxybenzoate + NADPH in the intracellular. 4-Hydroxybenzaldehyde:NADP+ oxidoreductase (EC 1.2.1.-, 1.2.1.64, 1.2.1.7), encoded by XACM_0342. KEGG R01294.
- 3 H(+) + NADH(2-) + anthranilate + dioxygen <=> CO(2) + NH4(+) + catechol + NAD(+) in the intracellular. Anthranilate,NADH:oxygen oxidoreductase (1,2-hydroxylating, deaminating, decarboxylating) (EC 1.14.12.1), encoded by XACM_2265 or XACM_2871. KEGG R00823.
- 3 H(+) + anthranilate + dioxygen + NADPH <=> CO(2) + NH4(+) + catechol + NADP(+) in the intracellular. Anthranilate,NADPH:oxygen oxidoreductase (1,2-hydroxylating, deaminating, decarboxylating) (EC 1.14.12.1), encoded by XACM_2265 or XACM_2871. KEGG R00825.
- H(+) + 2-oxo-2H-pyran-4,6-dicarboxylate + methanol <=> 3-O-methylgallate + dioxygen in the intracellular. 3-O-Methylgallate:oxygen 4,5-oxidoreductase (decyclizing) (EC 1.13.11.-, 1.13.11.8), encoded by XACM_0859 or XACM_0860. KEGG R04280.
- H(+) + 4-carboxy-2-hydroxy-6-methoxy-6-oxohexa-2,4-dienoate <=> 3-O-methylgallate + dioxygen in the intracellular. 3-O-methylgallate:oxygen 3,4-oxidoreductase (decyclizing) (EC 1.13.11.-, 1.13.11.8), encoded by XACM_0859 or XACM_0860. KEGG R09272.
- 2 H(+) + (1E)-4-oxobut-1-ene-1,2,4-tricarboxylate <=> dioxygen + gallate in the intracellular. Gallate:oxygen 4,5-oxidoreductase (decyclizing) (EC 1.13.11.57, 1.13.11.8), encoded by XACM_0859 or XACM_0860. KEGG R03550, R09565.
- H(+) + cob(I)alamin + vanillate <=> 3,4-dihydroxybenzoate + Methylcobalamin in the intracellular. R07668 (EC 2.1.1.-), encoded by XACM_0295 or XACM_0296 or XACM_0350 or XACM_0351. KEGG R07668.
- 3,4-dihydroxybenzoate + 5-methyltetrahydrofolate(2-) <=> (6S)-5,6,7,8-tetrahydrofolate + vanillate in the intracellular. RXN-2.c (EC 2.1.1.-), encoded by XACM_0295 or XACM_0296 or XACM_0350 or XACM_0351. KEGG R10136.
- H2O + 4-nitrophenyl phosphate <=> H(+) + 4-nitrophenolate + phosphate in the intracellular. 4-Nitrophenyl phosphate phosphohydrolase (EC 3.1.3.1, 3.1.3.2, 3.1.3.41), encoded by XACM_2700 or XACM_4039 or XACM_4040 or XACM_0548 or XACM_0808 or XACM_4001 or XACM_4257. KEGG R03024.